# Metabolic pathways - Sinorhizobium sojae (part 8 of 10)
KEGG pathway esj01100
Organism: Sinorhizobium sojae (Prokaryotes > Bacteria > Alphaproteobacteria > Sinorhizobium)
Genes are placed on KEGG's reference pathway by orthology. The organism may not use every step.

## Further reactions
Xanthosine <=> Xanthine. Xanthosine + Orthophosphate <=> Xanthine + alpha-D-Ribose 1-phosphate (R02297, EC 2.4.2.1). Catalysed by purine-nucleoside phosphorylase: SJ05684_c34710.
dGTP <=> dGMP. dGTP + H2O <=> dGMP + Diphosphate (R01855, EC 3.6.1.-). Catalysed by XTP/dITP diphosphohydrolase: SJ05684_c00070.
dGTP <=> Deoxyguanosine. dGTP + H2O <=> Deoxyguanosine + Triphosphate (R01856, EC 3.1.5.1). Catalysed by dGTPase: SJ05684_c13690.
Deoxyguanosine <=> dGMP. dGMP + H2O <=> Deoxyguanosine + Orthophosphate (R01968, EC 3.1.3.5, 3.1.3.89). Catalysed by 5'/3'-nucleotidase: SJ05684_c13810; 5'-nucleotidase: SJ05684_c07470; 5'-nucleotidase / UDP-sugar diphosphatase: SJ05684_c28250.
Deoxyguanosine <=> Guanine. Deoxyguanosine + Orthophosphate <=> Guanine + 2-Deoxy-D-ribose 1-phosphate (R01969, EC 2.4.2.1). Catalysed by purine-nucleoside phosphorylase: SJ05684_c34710.
Dihydrofolate <=> Folate. Dihydrofolate + NAD+ <=> Folate + NADH + H+ (R02235, EC 1.5.1.3). Catalysed by dihydrofolate reductase: SJ05684_c22080.
Folate <=> Tetrahydrofolate. Tetrahydrofolate + 2 NAD+ <=> Folate + 2 NADH + 2 H+ (R00937, EC 1.5.1.3). Catalysed by dihydrofolate reductase: SJ05684_c22080.
Tetrahydrofolate <=> 10-Formyltetrahydrofolate. 10-Formyltetrahydrofolate + H2O <=> Formate + Tetrahydrofolate (R00944, EC 3.5.1.10). Catalysed by formyltetrahydrofolate deformylase: SJ05684_b56490, SJ05684_c29530.
Folinic acid <=> 5,10-Methenyltetrahydrofolate. ATP + Folinic acid + H+ <=> ADP + Orthophosphate + 5,10-Methenyltetrahydrofolate (R02301, EC 6.3.3.2). Catalysed by 5-formyltetrahydrofolate cyclo-ligase: SJ05684_c27780.
Tetrahydrofolate <=> 10-Formyltetrahydrofolate. L-Methionyl-tRNA + 10-Formyltetrahydrofolate <=> Tetrahydrofolate + N-Formylmethionyl-tRNA (R03940, EC 2.1.2.9). Catalysed by methionyl-tRNA formyltransferase: SJ05684_c00550.
Tetrahydrofolate <=> 5,10-Methenyltetrahydrofolate. 5'-Phosphoribosylglycinamide + 5,10-Methenyltetrahydrofolate + H2O <=> 5'-Phosphoribosyl-N-formylglycinamide + Tetrahydrofolate (R04326, EC 2.1.2.2). Catalysed by phosphoribosylglycinamide formyltransferase 1: SJ05684_c08250.
Folate <=> Tetrahydrofolate. Tetrahydrofolate + 2 NADP+ <=> Folate + 2 NADPH + 2 H+ (R00940, EC 1.5.1.3). Catalysed by dihydrofolate reductase: SJ05684_c22080.
Dihydrofolate <=> Folate. Dihydrofolate + NADP+ <=> Folate + NADPH + H+ (R02236, EC 1.5.1.3). Catalysed by dihydrofolate reductase: SJ05684_c22080.
L-Methionine <=> Methanethiol. O-Acetyl-L-homoserine + Methanethiol <=> L-Methionine + Acetate (R00651, EC 2.5.1.49). Catalysed by O-acetylhomoserine (thiol)-lyase: SJ05684_c09020.
Methanethiol <=> Hydrogen sulfide. Methanethiol + Oxygen + H2O <=> Hydrogen sulfide + Formaldehyde + Hydrogen peroxide (R01851, EC 1.8.3.4). Catalysed by methanethiol oxidase: SJ05684_b43880.
Thiosulfate <=> Sulfite. Thiosulfate + Cyanide ion <=> Sulfite + Thiocyanate (R01931, EC 2.8.1.1). Catalysed by thiosulfate/3-mercaptopyruvate sulfurtransferase: SJ05684_c14970.
AMP <=> Adenine. AMP + H2O <=> Adenine + D-Ribose 5-phosphate (R00182, EC 3.2.2.4). Catalysed by AMP nucleosidase: SJ05684_c06760.
Adenosine <=> Adenine. Adenosine + Orthophosphate <=> Adenine + alpha-D-Ribose 1-phosphate (R01561, EC 2.4.2.1). Catalysed by purine-nucleoside phosphorylase: SJ05684_c34710; purine-nucleoside/S-methyl-5'-thioadenosine phosphorylase / adenosine deaminase: SJ05684_c23850.
AMP <=> Adenine. AMP + Diphosphate <=> Adenine + 5-Phospho-alpha-D-ribose 1-diphosphate (R00190, EC 2.4.2.7). Catalysed by adenine phosphoribosyltransferase: SJ05684_c24090.
ATP <=> AMP. ATP + H2O <=> AMP + Diphosphate (R00087, EC 3.6.1.9). Catalysed by nucleoside triphosphate diphosphatase: SJ05684_c13110.
ATP <=> 3',5'-Cyclic AMP. ATP <=> 3',5'-Cyclic AMP + Diphosphate (R00089, EC 4.6.1.1). Catalysed by adenylate cyclase: SJ05684_b43260, SJ05684_b43430, SJ05684_b43760, SJ05684_b45570, SJ05684_b46370, SJ05684_b47020, SJ05684_b47420, SJ05684_b53010, SJ05684_b53390, SJ05684_b54890, SJ05684_b56130, SJ05684_b57850, SJ05684_c00900, SJ05684_c08310, SJ05684_c19430, SJ05684_c23410, SJ05684_c25510, SJ05684_c27890, SJ05684_c28780, SJ05684_c29010.
dATP <=> dADP. dATP + Pyruvate <=> dADP + Phosphoenolpyruvate (R01138, EC 2.7.1.40). Catalysed by pyruvate kinase: SJ05684_c28110.
dADP <=> dAMP. ATP + dAMP <=> ADP + dADP (R01547, EC 2.7.4.3). Catalysed by adenylate kinase: SJ05684_c11950.
dAMP <=> Deoxyadenosine. dAMP + H2O <=> Deoxyadenosine + Orthophosphate (R02088, EC 3.1.3.5, 3.1.3.89). Catalysed by 5'/3'-nucleotidase: SJ05684_c13810; 5'-nucleotidase: SJ05684_c07470; 5'-nucleotidase / UDP-sugar diphosphatase: SJ05684_c28250.
Deoxyadenosine <=> Deoxyinosine. Deoxyadenosine + H2O <=> Deoxyinosine + Ammonia (R02556, EC 3.5.4.4). Catalysed by adenosine deaminase: SJ05684_c35010.
Deoxyadenosine <=> Adenine. Deoxyadenosine + Orthophosphate <=> Adenine + 2-Deoxy-D-ribose 1-phosphate (R02557, EC 2.4.2.1). Catalysed by purine-nucleoside phosphorylase: SJ05684_c34710.
L-Methionine <=> Methanethiol. L-Methionine + H2O <=> Methanethiol + Ammonia + 2-Oxobutanoate (R00654, EC 4.4.1.11). Catalysed by methionine-gamma-lyase: SJ05684_c23320.
Cob(II)yrinate a,c diamide <=> Cob(I)yrinate a,c diamide. 2 Cob(II)yrinate a,c diamide + Reduced FMN <=> 2 Cob(I)yrinate a,c diamide + FMN + 2 H+ (R05218, EC 1.16.8.-). Catalysed by cob(II)yrinic acid a,c-diamide reductase: SJ05684_c16330.
Cob(I)yrinate a,c diamide <=> Adenosyl cobyrinate a,c diamide. Cob(I)yrinate a,c diamide + ATP <=> Adenosyl cobyrinate a,c diamide + Triphosphate (R05220, EC 2.5.1.17). Catalysed by cob(I)alamin adenosyltransferase: SJ05684_c26580; cob(I)alamin adenosyltransferase: SJ05684_c19380.
1-(5'-Phosphoribosyl)-5-amino-4-imidazolecarboxamide <=> 5-Amino-4-imidazolecarboxyamide. 1-(5'-Phosphoribosyl)-5-amino-4-imidazolecarboxamide + Diphosphate <=> 5-Amino-4-imidazolecarboxyamide + 5-Phospho-alpha-D-ribose 1-diphosphate (R04378, EC 2.4.2.7). Catalysed by adenine phosphoribosyltransferase: SJ05684_c24090.
Hypoxanthine <=> Adenine. Adenine + H2O <=> Hypoxanthine + Ammonia (R01244, EC 3.5.4.2). Catalysed by adenine deaminase: SJ05684_c24520.
Hypoxanthine <=> Deoxyinosine. Deoxyinosine + Orthophosphate <=> Hypoxanthine + 2-Deoxy-D-ribose 1-phosphate (R02748, EC 2.4.2.1). Catalysed by purine-nucleoside phosphorylase: SJ05684_c34710.
IMP <=> Hypoxanthine. IMP + Diphosphate <=> Hypoxanthine + 5-Phospho-alpha-D-ribose 1-diphosphate (R01132, EC 2.4.2.8). Catalysed by hypoxanthine phosphoribosyltransferase: SJ05684_c26700.
Dimethylallyl diphosphate <=> tRNA containing 6-isopentenyladenosine. Dimethylallyl diphosphate + tRNA adenine <=> Diphosphate + tRNA containing 6-isopentenyladenosine (R01122, EC 2.5.1.75). Catalysed by tRNA dimethylallyltransferase: SJ05684_c21990.
3-Methyl-2-oxobutanoic acid <=> [Dihydrolipoyllysine-residue (2-methylpropanoyl)transferase] S-(2-methylpropanoyl)dihydrolipoyllysine. 3-Methyl-2-oxobutanoic acid + Enzyme N6-(lipoyl)lysine <=> [Dihydrolipoyllysine-residue (2-methylpropanoyl)transferase] S-(2-methylpropanoyl)dihydrolipoyllysine + CO2 (R01701, EC 1.2.4.4). Catalysed by 2-oxoisovalerate dehydrogenase E1 component subunit alpha: SJ05684_c29480; 2-oxoisovalerate dehydrogenase E1 component subunit beta: SJ05684_c29490; 2-oxoisovalerate dehydrogenase E1 component: SJ05684_b47270.
2-Oxobutanoate <=> 2-(alpha-Hydroxypropyl)thiamine diphosphate. 2-Oxobutanoate + Thiamin diphosphate <=> 2-(alpha-Hydroxypropyl)thiamine diphosphate + CO2 (R10996, EC 1.2.4.4). Catalysed by 2-oxoisovalerate dehydrogenase E1 component subunit alpha: SJ05684_c29480; 2-oxoisovalerate dehydrogenase E1 component subunit beta: SJ05684_c29490; 2-oxoisovalerate dehydrogenase E1 component: SJ05684_b47270.
2-(alpha-Hydroxypropyl)thiamine diphosphate <=> Enzyme N6-(S-propyldihydrolipoyl)lysine. 2-(alpha-Hydroxypropyl)thiamine diphosphate + Enzyme N6-(lipoyl)lysine <=> Enzyme N6-(S-propyldihydrolipoyl)lysine + Thiamin diphosphate (R10997, EC 1.2.4.4). Catalysed by 2-oxoisovalerate dehydrogenase E1 component subunit alpha: SJ05684_c29480; 2-oxoisovalerate dehydrogenase E1 component subunit beta: SJ05684_c29490; 2-oxoisovalerate dehydrogenase E1 component: SJ05684_b47270.
(S)-3-Methyl-2-oxopentanoic acid <=> [Dihydrolipoyllysine-residue (2-methylpropanoyl)transferase] S-(2-methylbutanoyl)dihydrolipoyllysine. (S)-3-Methyl-2-oxopentanoic acid + Enzyme N6-(lipoyl)lysine <=> [Dihydrolipoyllysine-residue (2-methylpropanoyl)transferase] S-(2-methylbutanoyl)dihydrolipoyllysine + CO2 (R04225, EC 1.2.4.4). Catalysed by 2-oxoisovalerate dehydrogenase E1 component subunit alpha: SJ05684_c29480; 2-oxoisovalerate dehydrogenase E1 component subunit beta: SJ05684_c29490; 2-oxoisovalerate dehydrogenase E1 component: SJ05684_b47270.
(S)-2-Methylbutanoyl-CoA <=> [Dihydrolipoyllysine-residue (2-methylpropanoyl)transferase] S-(2-methylbutanoyl)dihydrolipoyllysine. (S)-2-Methylbutanoyl-CoA + Enzyme N6-(dihydrolipoyl)lysine <=> CoA + [Dihydrolipoyllysine-residue (2-methylpropanoyl)transferase] S-(2-methylbutanoyl)dihydrolipoyllysine (R03174, EC 2.3.1.168). Catalysed by 2-oxoisovalerate dehydrogenase E2 component (dihydrolipoyl transacylase): SJ05684_c29500.
alpha-D-Glucose <=> D-Fructose (R00878, EC 5.3.1.5). Catalysed by xylose isomerase: SJ05684_c29070.
D-Fructose <=> D-Fructose 6-phosphate. ATP + D-Fructose <=> ADP + D-Fructose 6-phosphate (R00760, EC 2.7.1.4). Catalysed by fructokinase: SJ05684_c01010.
D-Fructose 1-phosphate <=> Glycerone phosphate. D-Fructose 1-phosphate <=> Glycerone phosphate + D-Glyceraldehyde (R02568, EC 4.1.2.13). Catalysed by fructose-bisphosphate aldolase, class I: SJ05684_c27870; fructose-bisphosphate aldolase, class II: SJ05684_b51860, SJ05684_b58830.
D-Mannose <=> D-Mannose 6-phosphate. Protein N(pi)-phospho-L-histidine + D-Mannose <=> Protein histidine + D-Mannose 6-phosphate (R02630, EC 2.7.1.191). Catalysed by mannose PTS system EIIA component: SJ05684_c34100.
alpha-D-Glucose <=> beta-D-Glucose (R01602, EC 5.1.3.3). Catalysed by aldose 1-epimerase: SJ05684_c31880.
beta-D-Glucose <=> beta-D-Glucose 6-phosphate. ATP + beta-D-Glucose <=> ADP + beta-D-Glucose 6-phosphate (R01600, EC 2.7.1.2). Catalysed by glucokinase: SJ05684_c35490.
CTP <=> CMP. CTP + H2O <=> CMP + Diphosphate (R00515, EC 3.6.1.9, 3.6.1.-). Catalysed by nucleoside triphosphate diphosphatase: SJ05684_c13110; nucleoside triphosphate pyrophosphatase: SJ05684_c02120, SJ05684_c33700.
CMP <=> Cytidine. CMP + H2O <=> Cytidine + Orthophosphate (R00511, EC 3.1.3.5). Catalysed by 5'/3'-nucleotidase: SJ05684_c13810; 5'-nucleotidase / UDP-sugar diphosphatase: SJ05684_c28250.
Cytidine <=> Uridine. Cytidine + H2O <=> Uridine + Ammonia (R01878, EC 3.5.4.5). Catalysed by cytidine deaminase: SJ05684_c34700.
Uracil <=> Cytosine. Cytosine + H2O <=> Uracil + Ammonia (R00974, EC 3.5.4.1). Catalysed by cytosine/creatinine deaminase: SJ05684_b56550.
Uracil <=> Pseudouridine 5'-phosphate. Uracil + D-Ribose 5-phosphate <=> Pseudouridine 5'-phosphate + H2O (R01055, EC 4.2.1.70). Catalysed by pseudouridylate synthase: SJ05684_c16910.
CDP <=> CMP. ATP + CMP <=> ADP + CDP (R00512, EC 2.7.4.25). Catalysed by CMP/dCMP kinase: SJ05684_c35910.
dCTP <=> dUTP. dCTP + H2O <=> dUTP + Ammonia (R02325, EC 3.5.4.13). Catalysed by dCTP deaminase: SJ05684_c01320.
dUDP <=> dUMP. ATP + dUMP <=> ADP + dUDP (R02098, EC 2.7.4.9). Catalysed by dTMP kinase: SJ05684_c15140.
L-Lysine <=> (3S)-3,6-Diaminohexanoate (R00461, EC 5.4.3.2). Catalysed by lysine 2,3-aminomutase: SJ05684_c36140.
D-Lysine <=> 6-Amino-2-oxohexanoate. D-Lysine + 2-Oxo acid <=> 6-Amino-2-oxohexanoate + D-Amino acid (R02851, EC 2.6.1.21). Catalysed by D-alanine transaminase: SJ05684_c13080.
L-Serine <=> Dehydroalanine. L-Serine <=> Dehydroalanine + H2O (R00590, EC 4.3.1.17). Catalysed by L-serine dehydratase: SJ05684_c12320.
L-Serine <=> L-Cysteine. L-Serine + Hydrogen sulfide <=> L-Cysteine + H2O (R00891, EC 4.2.1.22). Catalysed by cystathionine beta-synthase: SJ05684_a40750, SJ05684_b45300.
L-Serine <=> 5,10-Methylenetetrahydromethanopterin. L-Serine + 5,6,7,8-Tetrahydromethanopterin <=> 5,10-Methylenetetrahydromethanopterin + Glycine + H2O (R09099, EC 2.1.2.1). Catalysed by glycine hydroxymethyltransferase: SJ05684_c08590.
D-Glycerate <=> 2-Hydroxy-3-oxopropanoate. D-Glycerate + NAD+ <=> 2-Hydroxy-3-oxopropanoate + NADH + H+ (R01745, EC 1.1.1.60). Catalysed by 2-hydroxy-3-oxopropionate reductase: SJ05684_b44520.
D-Glycerate <=> 2-Hydroxy-3-oxopropanoate. D-Glycerate + NADP+ <=> 2-Hydroxy-3-oxopropanoate + NADPH + H+ (R01747, EC 1.1.1.60). Catalysed by 2-hydroxy-3-oxopropionate reductase: SJ05684_b44520.
N-Acetyl-D-glucosamine <=> N-Acetyl-alpha-D-glucosamine 1-phosphate. N-Acetyl-D-glucosamine + ATP <=> N-Acetyl-alpha-D-glucosamine 1-phosphate + ADP (R08968, EC 2.7.1.162, 2.7.1.-). Catalysed by N-acetylmuramate 1-kinase: SJ05684_c34060.
Chitobiose <=> N-Acetyl-D-glucosamine. Chitobiose + H2O <=> 2 N-Acetyl-D-glucosamine (R00022, EC 3.2.1.52). Catalysed by beta-N-acetylhexosaminidase: SJ05684_c13720.
Uroporphyrinogen I <=> Coproporphyrinogen I. Uroporphyrinogen I <=> Coproporphyrinogen I + 4 CO2 (R04972, EC 4.1.1.37). Catalysed by uroporphyrinogen decarboxylase: SJ05684_c33670.
Heme <=> Heme O. Heme + H2O + trans,trans-Farnesyl diphosphate <=> Heme O + Diphosphate (R07411, EC 2.5.1.141). Catalysed by heme o synthase: SJ05684_c05100.
Heme O <=> Heme A. Heme O + H2O + 2 Acceptor <=> Heme A + 2 Reduced acceptor (R07412, EC 1.17.99.9). Catalysed by heme a synthase: SJ05684_c08890.
Hydroxyproline <=> L-1-Pyrroline-3-hydroxy-5-carboxylate. Hydroxyproline + NAD+ <=> L-1-Pyrroline-3-hydroxy-5-carboxylate + NADH + H+ (R03291, EC 1.5.1.2). Catalysed by pyrroline-5-carboxylate reductase: SJ05684_b59270, SJ05684_c23800.
Hydroxyproline <=> L-1-Pyrroline-3-hydroxy-5-carboxylate. Hydroxyproline + NADP+ <=> L-1-Pyrroline-3-hydroxy-5-carboxylate + NADPH + H+ (R03293, EC 1.5.1.2). Catalysed by pyrroline-5-carboxylate reductase: SJ05684_b59270, SJ05684_c23800.
alpha-D-Ribose 1-phosphate <=> D-Ribose 5-phosphate (R01057, EC 5.4.2.2, 5.4.2.7). Catalysed by phosphoglucomutase: SJ05684_c28660; phosphopentomutase: SJ05684_c35000.
UMP <=> UTP. UTP + H2O <=> UMP + Diphosphate (R00662, EC 3.6.1.9, 3.6.1.-). Catalysed by nucleoside triphosphate diphosphatase: SJ05684_c13110; nucleoside triphosphate pyrophosphatase: SJ05684_c02120, SJ05684_c33700.
UMP <=> Uridine. UMP + H2O <=> Uridine + Orthophosphate (R00963, EC 3.1.3.5). Catalysed by 5'/3'-nucleotidase: SJ05684_c13810; 5'-nucleotidase / UDP-sugar diphosphatase: SJ05684_c28250.
UMP <=> Uracil. UMP + Diphosphate <=> Uracil + 5-Phospho-alpha-D-ribose 1-diphosphate (R00966, EC 2.4.2.9). Catalysed by uracil phosphoribosyltransferase: SJ05684_c34740.
Thiamin diphosphate <=> Thiamin triphosphate. Thiamin diphosphate + ADP <=> Thiamin triphosphate + AMP (R11319, EC 2.7.4.3). Catalysed by adenylate kinase: SJ05684_c11950.
Inositol 1-phosphate <=> myo-Inositol. Inositol 1-phosphate + H2O <=> myo-Inositol + Orthophosphate (R01185, EC 3.1.3.25). Catalysed by myo-inositol-1(or 4)-monophosphatase: SJ05684_b51180, SJ05684_c04070, SJ05684_c28000.
myo-Inositol <=> 2,4,6/3,5-Pentahydroxycyclohexanone. myo-Inositol + NAD+ <=> 2,4,6/3,5-Pentahydroxycyclohexanone + NADH + H+ (R01183, EC 1.1.1.18). Catalysed by myo-inositol 2-dehydrogenase / D-chiro-inositol 1-dehydrogenase: SJ05684_b53660, SJ05684_c17760, SJ05684_c25000.
2,4,6/3,5-Pentahydroxycyclohexanone <=> 3D-3,5/4-Trihydroxycyclohexane-1,2-dione. 2,4,6/3,5-Pentahydroxycyclohexanone <=> 3D-3,5/4-Trihydroxycyclohexane-1,2-dione + H2O (R02782, EC 4.2.1.44). Catalysed by inosose dehydratase: SJ05684_b43390, SJ05684_b54040, SJ05684_c36920.
3D-3,5/4-Trihydroxycyclohexane-1,2-dione <=> 5-Deoxy-D-glucuronate. 3D-3,5/4-Trihydroxycyclohexane-1,2-dione + H2O <=> 5-Deoxy-D-glucuronate (R08603, EC 3.7.1.22). Catalysed by 3D-(3,5/4)-trihydroxycyclohexane-1,2-dione acylhydrolase (decyclizing): SJ05684_c36930.
5-Deoxy-D-glucuronate <=> 2-Deoxy-5-keto-D-gluconic acid (R08503, EC 5.3.1.30). Catalysed by 5-deoxy-glucuronate isomerase: SJ05684_c36910.
Menaquinone <=> Menaquinol. Menaquinone + H+ + NADH <=> Menaquinol + NAD+ (R02964, EC 1.6.5.2). Catalysed by NAD(P)H dehydrogenase (quinone): SJ05684_b55300; NAD(P)H dehydrogenase (quinone): SJ05684_c21160, SJ05684_c21360.
4-Hydroxybenzoate <=> 3,4-Dihydroxybenzoate. 4-Hydroxybenzoate + Oxygen + NADPH + H+ <=> 3,4-Dihydroxybenzoate + NADP+ + H2O (R01298, EC 1.14.13.2). Catalysed by p-hydroxybenzoate 3-monooxygenase: SJ05684_b59800.
2-Polyprenyl-6-methoxyphenol <=> 2-Polyprenyl-6-methoxy-1,4-benzoquinone. 2-Polyprenyl-6-methoxyphenol + Oxygen <=> 2-Polyprenyl-6-methoxy-1,4-benzoquinone + H2O (R08773, EC 1.14.13.-). Catalysed by 2-octaprenyl-6-methoxyphenol hydroxylase: SJ05684_c14440, SJ05684_c31740.
2-Polyprenyl-6-methoxy-1,4-benzoquinone <=> 2-Polyprenyl-3-methyl-6-methoxy-1,4-benzoquinone. 2-Polyprenyl-6-methoxy-1,4-benzoquinone + S-Adenosyl-L-methionine <=> 2-Polyprenyl-3-methyl-6-methoxy-1,4-benzoquinone + S-Adenosyl-L-homocysteine (R08774). Catalysed by demethylmenaquinone methyltransferase / 2-methoxy-6-polyprenyl-1,4-benzoquinol methylase: SJ05684_c37010.
Links Ubiquinol and Ubiquinone. 2 Ubiquinol + Oxygen + 4 H+ <=> 2 Ubiquinone + 2 H2O + 4 H+ (R11325, EC 7.1.1.7). Catalysed by cytochrome bd ubiquinol oxidase subunit I: SJ05684_c01710; cytochrome bd ubiquinol oxidase subunit II: SJ05684_c01700.
Carboxynorspermidine <=> Norspermidine. Carboxynorspermidine <=> Norspermidine + CO2 (R09082, EC 4.1.1.96). Catalysed by carboxynorspermidine decarboxylase: SJ05684_c25100.
meso-2,6-Diaminoheptanedioate <=> UDP-N-acetylmuramoyl-L-alanyl-gamma-D-glutamyl-meso-2,6-diaminopimelate. ATP + UDP-N-acetylmuramoyl-L-alanyl-D-glutamate + meso-2,6-Diaminoheptanedioate <=> ADP + Orthophosphate + UDP-N-acetylmuramoyl-L-alanyl-gamma-D-glutamyl-meso-2,6-diaminopimelate (R02788, EC 6.3.2.13). Catalysed by UDP-N-acetylmuramoyl-L-alanyl-D-glutamate--2,6-diaminopimelate ligase: SJ05684_c22630.
UDP-N-acetylmuramoyl-L-alanyl-gamma-D-glutamyl-meso-2,6-diaminopimelate <=> UDP-N-acetylmuramoyl-L-alanyl-D-glutamyl-6-carboxy-L-lysyl-D-alanyl-D-alanine. ATP + UDP-N-acetylmuramoyl-L-alanyl-gamma-D-glutamyl-meso-2,6-diaminopimelate + D-Alanyl-D-alanine <=> ADP + Orthophosphate + UDP-N-acetylmuramoyl-L-alanyl-D-glutamyl-6-carboxy-L-lysyl-D-alanyl-D-alanine (R04617, EC 6.3.2.10). Catalysed by UDP-N-acetylmuramoyl-tripeptide--D-alanyl-D-alanine ligase: SJ05684_c22620.
UDP-N-acetylmuramoyl-L-alanyl-D-glutamyl-6-carboxy-L-lysyl-D-alanyl-D-alanine <=> Undecaprenyl-diphospho-N-acetylmuramoyl-L-alanyl-D-glutamyl-meso-2,6-diaminopimeloyl-D-alanyl-D-alanine. UDP-N-acetylmuramoyl-L-alanyl-D-glutamyl-6-carboxy-L-lysyl-D-alanyl-D-alanine + di-trans,poly-cis-Undecaprenyl phosphate <=> UMP + Undecaprenyl-diphospho-N-acetylmuramoyl-L-alanyl-D-glutamyl-meso-2,6-diaminopimeloyl-D-alanyl-D-alanine (R05630, EC 2.7.8.13). Catalysed by phospho-N-acetylmuramoyl-pentapeptide-transferase: SJ05684_c22610.
Undecaprenyl-diphospho-N-acetylmuramoyl-L-alanyl-D-glutamyl-meso-2,6-diaminopimeloyl-D-alanyl-D-alanine <=> Undecaprenyl-diphospho-N-acetylmuramoyl-(N-acetylglucosamine)-L-alanyl-D-glutamyl-meso-2,6-diaminopimeloyl-D-alanyl-D-alanine. Undecaprenyl-diphospho-N-acetylmuramoyl-L-alanyl-D-glutamyl-meso-2,6-diaminopimeloyl-D-alanyl-D-alanine + UDP-N-acetyl-alpha-D-glucosamine <=> Undecaprenyl-diphospho-N-acetylmuramoyl-(N-acetylglucosamine)-L-alanyl-D-glutamyl-meso-2,6-diaminopimeloyl-D-alanyl-D-alanine + UDP (R05032, EC 2.4.1.227). Catalysed by UDP-N-acetylglucosamine--N-acetylmuramyl-(pentapeptide) pyrophosphoryl-undecaprenol N-acetylglucosamine transferase: SJ05684_c22580.
UDP-glucose <=> D-Glucose 1-phosphate. UDP-glucose + H2O <=> UMP + D-Glucose 1-phosphate (R00287, EC 3.6.1.9). Catalysed by nucleoside triphosphate diphosphatase: SJ05684_c13110.
Sucrose <=> D-Glucose + D-Fructose. Sucrose + H2O <=> D-Fructose + D-Glucose (R00801, EC 3.2.1.20, 3.2.1.26). Catalysed by alpha-glucosidase: SJ05684_c02900, SJ05684_c24530; beta-fructofuranosidase: SJ05684_b45780.
UDP-glucose <=> alpha,alpha'-Trehalose 6-phosphate. UDP-glucose + alpha-D-Glucose 6-phosphate <=> UDP + alpha,alpha'-Trehalose 6-phosphate (R02737, EC 2.4.1.15). Catalysed by trehalose 6-phosphate synthase: SJ05684_b59340.
alpha,alpha'-Trehalose 6-phosphate <=> alpha,alpha-Trehalose. alpha,alpha'-Trehalose 6-phosphate + H2O <=> alpha,alpha-Trehalose + Orthophosphate (R02778, EC 3.1.3.12). Catalysed by trehalose 6-phosphate phosphatase: SJ05684_b59330.
Cellobiose <=> D-Glucose. Cellobiose + H2O <=> 2 D-Glucose (R00306, EC 3.2.1.21). Catalysed by beta-glucosidase: SJ05684_c29040.
Cellodextrin <=> Cellobiose. Cellodextrin + (n-2) H2O <=> (n-2) D-Glucose + Cellobiose (R02887, EC 3.2.1.21). Catalysed by beta-glucosidase: SJ05684_c29040.
beta-D-Glucoside <=> D-Glucose. beta-D-Glucoside + H2O <=> D-Glucose + ROH (R03527, EC 3.2.1.21). Catalysed by beta-glucosidase: SJ05684_c29040.
D-Glucuronolactone <=> D-Glucarate. D-Glucuronolactone + NAD+ + 2 H2O <=> D-Glucarate + NADH + H+ (R02957, EC 1.2.1.3). Catalysed by aldehyde dehydrogenase (NAD+): SJ05684_b46980, SJ05684_b49400, SJ05684_b54640, SJ05684_c25990.
5-Dehydro-4-deoxy-D-glucarate <=> 2,5-Dioxopentanoate. 5-Dehydro-4-deoxy-D-glucarate <=> 2,5-Dioxopentanoate + H2O + CO2 (R02279, EC 4.2.1.41). Catalysed by 5-dehydro-4-deoxyglucarate dehydratase: SJ05684_b41540.
L-Arabinonate <=> 2-Dehydro-3-deoxy-L-arabinonate. L-Arabinonate <=> 2-Dehydro-3-deoxy-L-arabinonate + H2O (R02522, EC 4.2.1.25). Catalysed by L-arabonate dehydrase: SJ05684_c24900.
O-Succinyl-L-homoserine <=> L-Homocysteine. O-Succinyl-L-homoserine + Hydrogen sulfide <=> L-Homocysteine + Succinate (R01288, EC 2.5.1.-). Catalysed by O-succinylhomoserine sulfhydrylase: SJ05684_c01300.
Toluate <=> cis-1,2-Dihydroxy-4-methylcyclohexa-3,5-diene-1-carboxylate. Toluate + Oxygen + NADPH + H+ <=> cis-1,2-Dihydroxy-4-methylcyclohexa-3,5-diene-1-carboxylate + NADP+ (R05291, EC 1.14.12.-). Catalysed by benzoate/toluate 1,2-dioxygenase subunit alpha: SJ05684_b58690; benzoate/toluate 1,2-dioxygenase subunit beta: SJ05684_b58680; benzoate/toluate 1,2-dioxygenase reductase component: SJ05684_b58670.
cis-1,2-Dihydroxy-4-methylcyclohexa-3,5-diene-1-carboxylate <=> 4-Methylcatechol. cis-1,2-Dihydroxy-4-methylcyclohexa-3,5-diene-1-carboxylate + NADP+ <=> 4-Methylcatechol + CO2 + NADPH + H+ (R05293, EC 1.3.1.67). Catalysed by dihydroxycyclohexadiene carboxylate dehydrogenase: SJ05684_b58660.
Indole-3-acetaldehyde <=> Indole-3-acetate. Indole-3-acetaldehyde + NAD+ + H2O <=> Indole-3-acetate + NADH + H+ (R02678, EC 1.2.1.3). Catalysed by aldehyde dehydrogenase (NAD+): SJ05684_b46980, SJ05684_b49400, SJ05684_b54640, SJ05684_c25990.
(Indol-3-yl)acetamide <=> 3-Indoleacetonitrile. (Indol-3-yl)acetamide <=> 3-Indoleacetonitrile + H2O (R04020, EC 4.2.1.84). Catalysed by nitrile hydratase subunit alpha: SJ05684_c21880; nitrile hydratase subunit beta: SJ05684_c21870.
4-Hydroxybenzoyl-CoA <=> 4-Hydroxybenzoate. 4-Hydroxybenzoyl-CoA + H2O <=> 4-Hydroxybenzoate + CoA (R01301, EC 3.1.2.23). Catalysed by 4-hydroxybenzoyl-CoA thioesterase: SJ05684_b42890.
Phenylacetyl-CoA <=> Phenylacetic acid. Phenylacetyl-CoA + H2O <=> Phenylacetic acid + CoA (R09840, EC 3.1.2.-). Catalysed by acyl-CoA thioesterase: SJ05684_b47380.
3-Oxoadipate <=> 2-Maleylacetate. 3-Oxoadipate + NAD+ <=> 2-Maleylacetate + NADH + H+ (R02988, EC 1.3.1.32). Catalysed by maleylacetate reductase: SJ05684_b42870.
3-Oxoadipate <=> 2-Maleylacetate. 3-Oxoadipate + NADP+ <=> 2-Maleylacetate + NADPH + H+ (R02989, EC 1.3.1.32). Catalysed by maleylacetate reductase: SJ05684_b42870.
3,4-Dihydroxyphenylacetaldehyde <=> 3,4-Dihydroxyphenylacetate. 3,4-Dihydroxyphenylacetaldehyde + NAD+ + H2O <=> 3,4-Dihydroxyphenylacetate + NADH + H+ (R03300, EC 1.2.1.39). Catalysed by phenylacetaldehyde dehydrogenase: SJ05684_a37820.
3-Hydroxyanthranilate <=> Cinnavalininate. 2 3-Hydroxyanthranilate + 4 Oxygen <=> Cinnavalininate + 2 Superoxide + 2 Hydrogen peroxide + 2 H+ (R02670, EC 1.11.1.21). Catalysed by catalase-peroxidase: SJ05684_b45060.
Nicotinate D-ribonucleotide <=> Nicotinate. Nicotinate D-ribonucleotide + Diphosphate + ADP + Orthophosphate <=> Nicotinate + 5-Phospho-alpha-D-ribose 1-diphosphate + ATP + H2O + H+ (R01724, EC 6.3.4.21). Catalysed by nicotinate phosphoribosyltransferase: SJ05684_c01930.
Nicotinate <=> Nicotinamide. Nicotinamide + H2O <=> Nicotinate + Ammonia (R01268, EC 3.5.1.19). Catalysed by nicotinamidase/pyrazinamidase: SJ05684_c01910.
Nicotinate D-ribonucleotide <=> Deamino-NAD+. Deamino-NAD+ + H2O <=> AMP + Nicotinate D-ribonucleotide (R03004, EC 3.6.1.22, 3.6.1.9). Catalysed by NAD+ diphosphatase: SJ05684_c35630; nucleoside triphosphate diphosphatase: SJ05684_c13110.
Nicotinate D-ribonucleotide <=> Nicotinate D-ribonucleoside. Nicotinate D-ribonucleotide + H2O <=> Nicotinate D-ribonucleoside + Orthophosphate (R03346, EC 3.1.3.5). Catalysed by 5'/3'-nucleotidase: SJ05684_c13810; 5'-nucleotidase / UDP-sugar diphosphatase: SJ05684_c28250.
Nicotinate D-ribonucleoside <=> Nicotinate. Nicotinate D-ribonucleoside + Orthophosphate <=> Nicotinate + alpha-D-Ribose 1-phosphate + H+ (R02295, EC 2.4.2.1). Catalysed by purine-nucleoside phosphorylase: SJ05684_c34710.
NAD+ <=> NADP+. ATP + NAD+ <=> ADP + NADP+ (R00104, EC 2.7.1.23). Catalysed by NAD+ kinase: SJ05684_c09950.
NAD+ <=> NADP+. NADPH + NAD+ <=> NADP+ + NADH (R00112, EC 1.6.1.1). Catalysed by NAD(P) transhydrogenase: SJ05684_c14010.
NAD+ <=> NADP+. NADPH + NAD+ + H+ <=> NADP+ + NADH + H+ (R13176, EC 7.1.1.1). Catalysed by proton-translocating NAD(P)+ transhydrogenase subunit alpha: SJ05684_b54980, SJ05684_b54990, SJ05684_c28800, SJ05684_c28810; proton-translocating NAD(P)+ transhydrogenase subunit beta: SJ05684_b54970, SJ05684_c28790.
dGDP <=> dGTP. dGTP + Pyruvate <=> dGDP + Phosphoenolpyruvate (R01858, EC 2.7.1.40). Catalysed by pyruvate kinase: SJ05684_c28110.
dGDP <=> dGMP. ATP + dGMP <=> ADP + dGDP (R02090, EC 2.7.4.8). Catalysed by guanylate kinase: SJ05684_c07910.
dCDP <=> dCMP. ATP + dCMP <=> ADP + dCDP (R01665, EC 2.7.4.25). Catalysed by CMP/dCMP kinase: SJ05684_c35910.
Links Enzyme N6-(lipoyl)lysine + 4-Methyl-2-oxopentanoate and [Dihydrolipoyllysine-residue (2-methylpropanoyl)transferase] S-(3-methylbutanoyl)dihydrolipoyllysine. 4-Methyl-2-oxopentanoate + Enzyme N6-(lipoyl)lysine <=> [Dihydrolipoyllysine-residue (2-methylpropanoyl)transferase] S-(3-methylbutanoyl)dihydrolipoyllysine + CO2 (R01702, EC 1.2.4.4). Catalysed by 2-oxoisovalerate dehydrogenase E1 component subunit alpha: SJ05684_c29480; 2-oxoisovalerate dehydrogenase E1 component subunit beta: SJ05684_c29490; 2-oxoisovalerate dehydrogenase E1 component: SJ05684_b47270.
L-Alanine <=> Pyruvate. L-Alanine + NAD+ + H2O <=> Pyruvate + Ammonia + NADH + H+ (R00396, EC 1.4.1.1). Catalysed by alanine dehydrogenase: SJ05684_c14940.
L-Alanine <=> D-Alanine (R00401, EC 5.1.1.1). Catalysed by alanine racemase: SJ05684_c07730, SJ05684_c17920.
(1R,6S)-1,6-Dihydroxycyclohexa-2,4-diene-1-carboxylate <=> Benzoate. Benzoate + NADPH + H+ + Oxygen <=> (1R,6S)-1,6-Dihydroxycyclohexa-2,4-diene-1-carboxylate + NADP+ (R05622, EC 1.14.12.10). Catalysed by benzoate/toluate 1,2-dioxygenase subunit alpha: SJ05684_b58690; benzoate/toluate 1,2-dioxygenase subunit beta: SJ05684_b58680; benzoate/toluate 1,2-dioxygenase reductase component: SJ05684_b58670.
2,3-Dihydroxytoluene <=> 2-Hydroxy-6-keto-2,4-heptadienoate. 2,3-Dihydroxytoluene + Oxygen <=> 2-Hydroxy-6-keto-2,4-heptadienoate (R04089, EC 1.13.11.2). Catalysed by catechol 2,3-dioxygenase: SJ05684_c06120.
Formate <=> CO2. Formate + NAD+ <=> H+ + CO2 + NADH (R00519, EC 1.17.1.9). Catalysed by formate dehydrogenase: SJ05684_c30810; formate dehydrogenase major subunit: SJ05684_c30920; formate dehydrogenase iron-sulfur subunit: SJ05684_c30930; formate dehydrogenase subunit delta: SJ05684_c30900; formate dehydrogenase subunit gamma: SJ05684_c30940.
D-Arginine <=> 5-Guanidino-2-oxopentanoate. D-Arginine + 2-Oxo acid <=> 5-Guanidino-2-oxopentanoate + D-Amino acid (R02924, EC 2.6.1.21). Catalysed by D-alanine transaminase: SJ05684_c13080.
